beta-Alanine metabolism - Rhodococcus sp. B7740
KEGG pathway rhb00410
Organism: Rhodococcus sp. B7740 (Prokaryotes > Bacteria > Actinomycetota > Rhodococcus)
Genes are placed on KEGG's reference pathway by orthology. The organism may not use every step.
Class: Metabolism > Metabolism of other amino acids

[Reactions]
- Propanoyl-CoA <=> Propenoyl-CoA. Propanoyl-CoA + Oxygen <=> Propenoyl-CoA + Hydrogen peroxide (R12356, EC 1.3.3.6). Catalysed by acyl-CoA oxidase: NY08_4763.
- Propenoyl-CoA <=> 3-Hydroxypropionyl-CoA. 3-Hydroxypropionyl-CoA <=> Propenoyl-CoA + H2O (R03045, EC 4.2.1.17). Catalysed by enoyl-CoA hydratase: NY08_1542, NY08_234; 3-hydroxyacyl-CoA dehydrogenase / enoyl-CoA hydratase / 3-hydroxybutyryl-CoA epimerase: NY08_2153, NY08_4016, NY08_4178.
- 3-Oxopropanoate => Acetyl-CoA. 3-Oxopropanoate + CoA + NAD+ <=> Acetyl-CoA + CO2 + NADH + H+ (R00705, EC 1.2.1.18, 1.2.1.27). Catalysed by malonate-semialdehyde dehydrogenase (acetylating) / methylmalonate-semialdehyde dehydrogenase: NY08_230, NY08_601.
- 3-Oxopropanoate => Acetyl-CoA. 3-Oxopropanoate + CoA + NADP+ <=> Acetyl-CoA + CO2 + NADPH + H+ (R00706, EC 1.2.1.18). Catalysed by malonate-semialdehyde dehydrogenase (acetylating) / methylmalonate-semialdehyde dehydrogenase: NY08_230, NY08_601.
- beta-Alanine <=> 3-Oxopropanoate. beta-Alanine + 2-Oxoglutarate <=> 3-Oxopropanoate + L-Glutamate (R00908, EC 2.6.1.19, 2.6.1.55). Catalysed by 4-aminobutyrate aminotransferase: NY08_424; 4-aminobutyrate aminotransferase / (S)-3-amino-2-methylpropionate transaminase / 5-aminovalerate transaminase: NY08_1999; taurine---2-oxoglutarate transaminase: NY08_201.
- beta-Alanine => Pantothenate. ATP + (R)-Pantoate + beta-Alanine <=> AMP + Diphosphate + Pantothenate (R02473, EC 6.3.2.1). Catalysed by pantoate--beta-alanine ligase: NY08_4411.
- L-Aspartate => beta-Alanine. L-Aspartate <=> beta-Alanine + CO2 (R00489, EC 4.1.1.11, 4.1.1.15). Catalysed by aspartate 1-decarboxylase: NY08_2676, NY08_4412; glutamate decarboxylase: NY08_3645.
- 5,6-Dihydrouracil <=> 3-Ureidopropionate. 5,6-Dihydrouracil + H2O <=> 3-Ureidopropionate (R02269, EC 3.5.2.2). Catalysed by dihydropyrimidinase: NY08_195, NY08_861.
- 3-Ureidopropionate <=> beta-Alanine. 3-Ureidopropionate + H2O <=> beta-Alanine + CO2 + Ammonia (R00905, EC 3.5.1.6). Catalysed by beta-ureidopropionase: NY08_194; beta-ureidopropionase / N-carbamoyl-L-amino-acid hydrolase: NY08_102.
- 3-Aminopropanal => beta-Alanine. 3-Aminopropanal + NAD+ + H2O <=> beta-Alanine + NADH + H+ (R00904, EC 1.2.1.5). Catalysed by aldehyde dehydrogenase (NAD(P)+): NY08_3164.
- 1,3-Diaminopropane => 3-Aminopropanal. 1,3-Diaminopropane + Oxygen + H2O <=> 3-Aminopropanal + Ammonia + Hydrogen peroxide (R03139, EC 1.4.3.21). Catalysed by primary-amine oxidase: NY08_107, NY08_4048, NY08_4668.

[Compounds on the reference map, across all species]
Acetyl-CoA; L-Aspartate; Malonyl-CoA; beta-Alanine; Propanoyl-CoA; Uracil; L-Histidine; 3-Oxopropanoate; Spermidine; 4-Aminobutanoate; Malonate; Carnosine; 5,6-Dihydrouracil; 4-Aminobutyraldehyde; Spermine; Propynoate; Pantothenate; Propenoyl-CoA; 1,3-Diaminopropane; 3-Hydroxypropanoate; N-Acetyl-beta-alanine; beta-Alanyl-N(pi)-methyl-L-histidine; beta-Alanyl-CoA; 3-Ureidopropionate; D-4'-Phosphopantothenate; Quinolinate; beta-Alanyl-L-arginine; beta-Alanyl-L-lysine; 3-Aminopropanal; 3-Hydroxypropionyl-CoA; beta-Nitropropanoate; 3-Aminopropiononitrile

[Related pathways]
- Fatty acid biosynthesis; Pyrimidine metabolism; Alanine, aspartate and glutamate metabolism; Arginine and proline metabolism; Cyanoamino acid metabolism; Propanoate metabolism; Pantothenate and CoA biosynthesis
